Nitrogen cycle - Bradyrhizobium ontarionense
KEGG pathway boy01310
Organism: Bradyrhizobium ontarionense (Prokaryotes > Bacteria > Alphaproteobacteria > Bradyrhizobium)
Projected from a reference pathway through KEGG orthologs, so not all of it need apply to this organism.
Only part of this genome's gene assignments is listed here.
Class: Pathway map

## Denitrification, nitrate => nitrogen (module M00529, complete in this genome)
(1) Nitrate => Nitrite. Nitrite + Acceptor + H2O <=> Nitrate + Reduced acceptor (R00798, EC 1.7.99.-). Catalysed by nitrate reductase (cytochrome): napA (LQG66_31455); nitrate reductase (cytochrome), electron transfer subunit: LQG66_31450.
* Alternative to step 1: Nitrate => Nitrite. 2 Ferrocytochrome + Nitrate <=> 2 Ferricytochrome + Nitrite + H2O (R03071, EC 1.9.6.1). Catalysed by nitrate reductase (cytochrome): napA.
(2) Nitrite => Nitric oxide. Nitric oxide + H2O + Ferricytochrome c <=> Nitrite + Ferrocytochrome c + H+ (R00783, EC 1.7.2.1). Catalysed by nitrite reductase (NO-forming): nirK (LQG66_18635). Alternatively: Nitric oxide + H2O + Oxidized azurin <=> Nitrite + Reduced azurin + H+ (R00785, EC 1.7.2.1). Catalysed by nitrite reductase (NO-forming): nirK.
(3) Nitric oxide => Nitrous oxide. Reaction R00294.
(4) Nitrous oxide => Nitrogen. Nitrogen + 2 Ferricytochrome c + H2O <=> Nitrous oxide + 2 Ferrocytochrome c + 2 H+ (R02804, EC 1.7.2.4). Catalysed by nitrous-oxide reductase: nosZ (LQG66_26435).

## Further reactions
* Nitrogen => Ammonia. 16 ATP + Nitrogen + 8 Reduced ferredoxin + 8 H+ + 16 H2O <=> 16 Orthophosphate + 16 ADP + 8 Oxidized ferredoxin + 2 Ammonia + Hydrogen (R05185, EC 1.18.6.1). Catalysed by nitrogenase molybdenum-iron protein alpha chain: nifD (LQG66_34155); nitrogenase iron protein NifH: nifH (LQG66_34150), nifH (LQG66_34375).
* Nitrite => Ammonia. Ammonia + 3 NAD+ + 2 H2O <=> Nitrite + 3 NADH + 3 H+ (R00787, EC 1.7.1.4). Catalysed by nitrite reductase [NAD(P)H] large subunit: LQG66_12015.

## Modules complete in this genome
* Denitrification, nitrate => nitrogen (M00529)
* Assimilatory nitrate reduction, nitrate => ammonia (M00531)
